One subsystem of Burkholderia.gladioli_10_model (LanCong07/maize), a genome-scale metabolic model of Burkholderia gladioli: 4 reactions and 1 gene.
The model file names no subsystems; reactions are grouped by the subsystem or pathway that their identifiers have in BiGG, VMH, KEGG or MetaCyc, so a group may be only a fragment of its pathway.

1. Galactarate dehydratase, EC 4.2.1.42
   D Galactarate -> 5 Dehydro 4 deoxy D glucarate + H2O  (cytosol)
   Genes: bin1_SPAdes_re_assembly_contigs_fa_65
   Rhea 16005, 16006; KEGG R05608; MetaNetX MNXR99955

2. 5 dehydro 4 deoxyglucarate dehydratase
   5 Dehydro 4 deoxy D glucarate + H+ -> 2 5 Dioxopentanoate + CO2 + H2O  (cytosol)
   MetaNetX MNXR97069

3. Glucarate dehydratase, EC 4.2.1.40
   D-Glucarate -> 5 Dehydro 4 deoxy D glucarate + H2O  (cytosol)
   Rhea 14573, 14574; KEGG R02752; MetaNetX MNXR100220

4. Methyl cis aconitase
   2-Methylcitrate <-> Methylisocitrate  (cytosol)
   MetaNetX MNXR95385

Subsystem: Carbohydrates and related molecules